De Novo Triacylglycerol Biosynthesis TG(18:3(9Z,12Z,15Z)/18:2(9Z,12Z)/20:4(8Z,11Z,14Z,17Z)) (SMP0025707, PW026582)

Organism: Homo sapiens
Category: Metabolite Pathway / Metabolic

Reactions:
1. NADH + Dihydroxyacetone phosphate + Hydrogen Ion => NAD + Glycerol 3-phosphate; catalysed by Glycerol-3-phosphate dehydrogenase [NAD(+)], cytoplasmic (GPD1)
2. alpha-Linolenoyl-CoA + Glycerol 3-phosphate => Coenzyme A + LPA(18:3(9Z,12Z,15Z)/0:0); catalysed by Glycerol-3-phosphate acyltransferase 1, mitochondrial (GPAM)
3. Linoleoyl-CoA + LPA(18:3(9Z,12Z,15Z)/0:0) => Coenzyme A + PA(18:3(9Z,12Z,15Z)/18:2(9Z,12Z)); catalysed by 1-acyl-sn-glycerol-3-phosphate acyltransferase alpha (AGPAT1)
4. Water + PA(18:3(9Z,12Z,15Z)/18:2(9Z,12Z)) => DG(18:3(9Z,12Z,15Z)/18:2(9Z,12Z)/0:0) + Phosphate; catalysed by Phosphatidate phosphatase LPIN1 (LPIN1)
5. DG(18:3(9Z,12Z,15Z)/18:2(9Z,12Z)/0:0) + Eicosatetraenoyl-CoA => Coenzyme A + TG(18:3(9Z,12Z,15Z)/18:2(9Z,12Z)/20:4(8Z,11Z,14Z,17Z)); catalysed by Diacylglycerol O-acyltransferase 1 (DGAT1)

Linked pathways:
Glycolysis via Dihydroxyacetone phosphate

Proteins:
Glycerol-3-phosphate acyltransferase 1, mitochondrial (GPAM, Q9HCL2); Glycerol-3-phosphate dehydrogenase [NAD(+)], cytoplasmic (GPD1, P21695); 1-acyl-sn-glycerol-3-phosphate acyltransferase alpha (AGPAT1, Q99943); Diacylglycerol O-acyltransferase 1 (DGAT1, O75907); Phosphatidate phosphatase LPIN1 (LPIN1, Q14693)

Metabolites:
Coenzyme A; DG(18:3(9Z,12Z,15Z)/18:2(9Z,12Z)/0:0); Dihydroxyacetone phosphate; Eicosatetraenoyl-CoA; Glycerol 3-phosphate; Hydrogen Ion; LPA(18:3(9Z,12Z,15Z)/0:0); Linoleoyl-CoA; NAD; NADH; PA(18:3(9Z,12Z,15Z)/18:2(9Z,12Z)); Phosphate; TG(18:3(9Z,12Z,15Z)/18:2(9Z,12Z)/20:4(8Z,11Z,14Z,17Z)); Water; alpha-Linolenoyl-CoA

Summary:
A triglyceride (TG, triacylglycerol, TAG, or triacylglyceride) is an ester derived from glycerol and three fatty acids. Triglycerides are the main constituents of body fat in humans and other animals, as well as vegetable fat. They are also present in the blood to enable the bidirectional transference of adipose fat and blood glucose from the liver, and are a major component of human skin oils. (Wikipedia) De novo biosynthesis of triglycerides is also known as the phosphatidic acid pathway, and it is mainly associated with the liver and adipose tissue. All membrane-localized enzymes are coloured dark green in the image. First, dihydroxyacetone phosphate (or glycerone phosphate) from glycolysis is used by the cytosolic enzyme glycerol-3-phosphate dehydrogenase [NAD(+)] to synthesize sn-glycerol 3-phosphate. Second, the mitochondrial outer membrane enzyme glycerol-3-phosphate acyltransferase esterifies an acyl-group to the sn-1 position of sn-glycerol 3-phosphate to form 1-acyl-sn-glycerol 3-phosphate (lysophosphatidic acid or LPA). The next three steps are localized to the endoplasmic reticulum membrane. The enzyme 1-acyl-sn-glycerol-3-phosphate acyltransferase converts LPA into phosphatidic acid (1,2-diacyl-sn-glycerol 3-phosphate) by esterifying an acyl-group to the sn-2 position of the glycerol backbone. Next, magnesium-dependent phosphatidate phosphatase catalyzes the conversion of phosphatidic acid into diacylglycerol. Last, the enzyme diacylglycerol O-acyltransferase synthesizes triacylglycerol from diacylglycerol and a fatty acyl-CoA.

References:
PMID 18238778, PMID 21873652, PMID 16214399, PMID 8944226, PMID 24549054, PMID 7772607, PMID 14702039, PMID 17974005